AGORA2 Bacillus cereus FRI 35: Vitamin B12 metabolism
Organism: Bacillus cereus FRI 35
13 reactions and 11 genes.

reaction | equation | compartment | EC | gene rule | PMID
adenosylcobinamide amidohydrolase | adenosyl-cobyric acid + 1-Aminopropan-2-ol <=> Adenosyl cobinamide + Water | cytosol | 3.5.1.90 | WP_014893261.1 | -
Adenosyl cobinamide kinase | Adenosyl cobinamide + ATP => Adenosyl cobinamide phosphate + ADP + proton | cytosol | 2.7.1.156 | - | -
Adenosyl cobinamide phosphate guanyltransferase | Adenosyl cobinamide phosphate + GTP + proton => Adenosine-GDP-cobinamide + Diphosphate | cytosol | 2.7.1.156 | - | -
Adenosylcobalamin 5-phosphate synthase | Adenosine-GDP-cobinamide + N1-(alpha-D-ribosyl)-5,6-dimethylbenzimidazole => Adenosylcobalamin + GMP + proton | cytosol | 3.1.3.73 | - | -
Cobinamide adenyltransferase | ATP + Cobinamide + proton <=> Adenosyl cobinamide + triphosphate(5-) | cytosol | 2.5.1.17 | - | -
precorrin-5 C1-methyltransferase | S-Adenosyl-L-methionine + cobalt-precorrin 5 + Water => Acetaldehyde + S-Adenosyl-L-homocysteine + cobalt-precorrin 6 + proton | cytosol | 2.1.1.- | BCK_RS02290 or WP_000428858.1 | -
S adenosyl L methionine precorrin 1 C methyltransferase | S-Adenosyl-L-methionine + Precorrin 1 <=> S-Adenosyl-L-homocysteine + dihydrosirohydrochlorin | cytosol | - | BCK_RS01225 or BCK_RS24515 | -
S adenosyl L methionine uroporphyrinogen III C methyltransferase | S-Adenosyl-L-methionine + Uroporphyrinogen III <=> S-Adenosyl-L-homocysteine + proton + Precorrin 1 | cytosol | - | BCK_RS24515 or BCK_RS01225 | -
sirohydrochlorin dehydrogenase (NAD) | dihydrosirohydrochlorin + Nicotinamide adenine dinucleotide => proton + Nicotinamide adenine dinucleotide - reduced + sirohydrochlorin | cytosol | 1.3.1.76, 2.1.1.107 | 1217984.3.246_1.peg or 1217984.3.248_2.peg or 1217984.3.4807_2.peg or 1217984.3.4809_1.peg | -
sirohydrochlorin ferrochelatase | Fe2+ + sirohydrochlorin => 3 proton + Siroheme | cytosol | 2.1.1.107, 1.3.1.76, 4.99.1.4 | - | -
Oxygen Independent coproporphyrinogen-III oxidase | 2 S-Adenosyl-L-methionine + Coproporphyrinogen III => 2 Carbon dioxide + 2 5-Deoxyadenosine + 2 L-methionine + Protoporphyrinogen IX | cytosol | 1.3.99.22 | BCK_RS03825 | -
cob(I)yrinic acid a,c-diamide adenosyltransferase | ATP + Cob(I)yrinate a,c diamide + proton => Adenosyl cobyrinate diamide + triphosphate(5-) | cytosol | 2.5.1.17 | 1217984.3.198_30.peg | -
alpha-ribazole 5-phosphate phosphatase | N1-(5-Phospho-alpha-D-ribosyl)-5,6-dimethylbenzimidazole + Water => hydrogenphosphate + N1-(alpha-D-ribosyl)-5,6-dimethylbenzimidazole | cytosol | 3.1.3.- | - | -